Glycerolipid metabolism in Dielma fastidiosa
Subsystem of Dielma_fastidiosa_AF31 (FreilichLab/Supplementary_methanogenesis), a genome-scale metabolic model of Dielma fastidiosa. It holds 5 reactions and 11 genes.
The model file names no subsystems; reactions are grouped by the subsystem or pathway that their identifiers have in BiGG, VMH, KEGG or MetaCyc, so a group may be only a fragment of its pathway.

reaction | equation | compartment | EC | gene rule | PMID
glycerol NAD plus 2 oxidoreductase | Glycerol + NAD <=> H+ + NADH + Glycerone | cytosol_0 | 1.1.1.6 | fig_6666666_901742_peg_2340 | -
ATP:glycerone phosphotransferase | ATP + Glycerone <=> ADP + Glycerone-phosphate | cytosol_0 | 2.7.1.29 | fig_6666666_901742_peg_455 or fig_6666666_901742_peg_2155 | -
ATP:glycerol 3-phosphotransferase | ATP + Glycerol <=> Glycerol-3-phosphate + ADP | cytosol_0 | 2.7.1.30 | fig_6666666_901742_peg_3541 or fig_6666666_901742_peg_837 | -
Glycerol:NAD+ oxidoreductase | Glycerol + NAD <=> D-Glyceraldehyde + H+ + NADH | cytosol_0 | 1.1.1.-, 1.1.1.1, 1.1.1.21 | fig_6666666_901742_peg_2527 or fig_6666666_901742_peg_1521 or fig_6666666_901742_peg_1830 or fig_6666666_901742_peg_2420 or fig_6666666_901742_peg_959 | -
D-Glyceraldehyde:NAD+ oxidoreductase | D-Glyceraldehyde + H2O + NAD => 2 H+ + Glycerate + NADH | cytosol_0 | 1.2.1.3 | fig_6666666_901742_peg_787 | -

Genes: fig_6666666_901742_peg_2340, fig_6666666_901742_peg_3541, fig_6666666_901742_peg_837, fig_6666666_901742_peg_2527, fig_6666666_901742_peg_1521, fig_6666666_901742_peg_1830, fig_6666666_901742_peg_2420, fig_6666666_901742_peg_959, fig_6666666_901742_peg_787, fig_6666666_901742_peg_455, fig_6666666_901742_peg_2155